KBase model GCF_000217815.1: genome-scale metabolic model of Pseudothermotoga thermarum DSM 5069

The model has 953 reactions, 902 metabolites and 523 genes. Metabolites by compartment: cytosol 838, extracellular space 64.
The model file names no subsystems; reactions are grouped by the subsystem or pathway that their identifiers have in BiGG, VMH, KEGG or MetaCyc, so a group may be only a fragment of its pathway.

Subsystems (reactions, genes):
- Reactions with no subsystem: 186, 147
- Glycerophospholipid metabolism: 84, 9
- Exchange and demand reactions: 66, 0
- Purine metabolism: 48, 29
- Pyrimidine metabolism: 48, 27
- Transport: 42, 31
- Porphyrin and chlorophyll metabolism: 22, 9
- Glycine, serine and threonine metabolism: 21, 29
- Fatty acid biosynthesis: 20, 6
- Lipopolysaccharide biosynthesis: 18, 0
- Phenylalanine, tyrosine and tryptophan biosynthesis: 17, 14
- Glycolysis / Gluconeogenesis: 16, 16
- Folate biosynthesis: 15, 7
- Cysteine and methionine metabolism: 15, 14
- Arginine and proline metabolism: 15, 11
- Histidine metabolism: 15, 14
- Transport, Inner Membrane: 15, 34
- Pentose phosphate pathway: 14, 12
- Amino sugar and nucleotide sugar metabolism: 13, 14
- Terpenoid backbone biosynthesis: 12, 8
- Nicotinate and nicotinamide metabolism: 12, 12
- Pantothenate and CoA biosynthesis: 11, 7
- Alanine, aspartate and glutamate metabolism: 11, 12
- Ubiquinone and other terpenoid-quinone biosynthesis: 11, 3
- Lipopolysaccharide Biosynthesis / Recycling: 10, 0
- Riboflavin metabolism: 9, 3
- Glyoxylate and dicarboxylate metabolism: 9, 7
- Pentose and glucuronate interconversions: 8, 9
- Valine, leucine and isoleucine biosynthesis: 8, 6
- Lysine biosynthesis: 8, 4
- Peptidoglycan biosynthesis: 7, 4
- Starch and sucrose metabolism: 7, 9
- One carbon pool by folate: 7, 4
- Streptomycin biosynthesis: 7, 6
- Thiamine metabolism: 6, 4
- Fatty acid elongation: 6, 1
- Inorganic Ion Transport and Metabolism: 6, 7
- Pyruvate metabolism: 6, 4
- Valine, leucine and isoleucine degradation: 6, 3
- Alternate Carbon Metabolism: 5, 5
- Cofactor and Prosthetic Group Biosynthesis: 4, 4
- Oxidative Phosphorylation: 4, 2
- Galactose metabolism: 4, 6
- Citrate cycle (TCA cycle): 4, 4
- Vitamin B6 metabolism: 3, 4
- Fatty Acid Degradation: 3, 1
- Propanoate metabolism: 3, 3
- D-Glutamine and D-glutamate metabolism: 3, 3
- beta-Alanine metabolism: 3, 3
- Lysine degradation: 2, 1
- Methane metabolism: 2, 3
- Nitrogen metabolism: 2, 1
- Transport, Vacuolar: 2, 1
- Inositol phosphate metabolism: 2, 2
- Carbon fixation in photosynthetic organisms: 2, 2
- superpathway of chorismate metabolism: 2, 1
- Glutathione metabolism: 2, 2
- Glycerolipid metabolism: 2, 2
- Butanoate metabolism: 2, 3
- D-Alanine metabolism: 2, 0
- Lipid A-core biosynthesis (E. coli K-12): 2, 0
- (aminomethyl)phosphonate degradation: 1, 1
- Cysteine Metabolism: 1, 1
- Taurine and hypotaurine metabolism: 1, 1
- Purine and Pyrimidine Biosynthesis: 1, 1
- poly(ribitol phosphate) wall teichoic acid biosynthesis I (B. subtilis): 1, 1
- Teichoic acid biosynthesis: 1, 2
- superpathway of phospholipid biosynthesis I (bacteria): 1, 2
- Peptidoglycan Metabolism: 1, 1
- Lipoic acid metabolism: 1, 1
- Oxidoreduction of electron transfer metabolites: 1, 1
- rubber biosynthesis: 1, 1
- Fructose and mannose metabolism: 1, 1
- heterolactic fermentation: 1, 1
- ATP biosynthesis: 1, 6
- Carbohydrates and related molecules: 1, 1
- ophiobolin F biosynthesis: 1, 2
- enterobacterial common antigen biosynthesis: 1, 1
- Quinone Biosynthesis: 1, 2
- L-methionine salvage from L-homocysteine: 1, 1
- Central Metabolism: 1, 7
- Channel-type facilitator: 1, 1
- Nucleotide Metabolism: 1, 1
- arsenic detoxification (mammals): 1, 1
- Aminobenzoate degradation: 1, 1
- superpathway of histidine, purine, and pyrimidine biosynthesis: 1, 1
- sedoheptulose bisphosphate bypass: 1, 2
- Phenylalanine metabolism: 1, 3
- Transport, extracellular: 1, 0
- L-lysine biosynthesis I: 1, 0
- Cell Envelope Biosynthesis: 1, 0
- L-leucine degradation I: 1, 0
- L-isoleucine degradation I: 1, 0
- Valine, leucine, and isoleucine metabolism: 1, 0
- superpathway of (Kdo)2-lipid A biosynthesis: 1, 0
- Citric Acid Cycle: 1, 0
- Toluene degradation: 1, 0

Biomass reaction GramNegativeBiomass auto biomass: 35.5403 H2O + 40.1102 ATP + 0.00309647 NAD + 0.00309647 NADP + 0.00309647 CoA + 0.00309647 FAD + 0.00309647 Pyridoxal phosphate + 0.00309647 S-Adenosyl-L-methionine + 0.219088 L-Glutamate + 0.00309647 Heme + 0.00309647 Mn2+ + 0.50987 Glycine + 0.00309647 Zn2+ + 0.427934 L-Alanine + 0.135407 GTP + 0.285438 L-Lysine + 0.200831 L-Aspartate + 0.00309647 GSH + 0.00309647 Sulfate + 0.246697 L-Arginine + 0.0841036 CTP + 0.219088 L-Glutamine + 0.179456 L-Serine + 0.00309647 TPP + 0.00309647 Cu2+ + 0.127801 L-Methionine + 0.0908319 UTP + 0.00309647 Ca2+ + 0.0472019 L-Tryptophan + 0.154519 L-Phenylalanine + 0.120677 L-Tyrosine + 0.0761465 L-Cysteine + 0.00309647 Tetrahydrofolate + 0.00309647 Cl- + 0.375389 L-Leucine + 0.0191306 dATP + 0.00309647 Putrescine + 0.0792636 L-Histidine + 0.184355 L-Proline + 0.200831 L-Asparagine + 0.00309647 Co2+ + 0.352233 L-Valine + 0.211073 L-Threonine + 0.00309647 Calomide + 0.00309647 10-Formyltetrahydrofolate + 0.00309647 K+ + 0.00309647 Riboflavin + 0.012914 dGTP + 0.00309647 Mg + 0.00309647 Spermidine + 0.241799 L-Isoleucine + 0.00309647 5-Methyltetrahydrofolate + 0.012914 dCTP + 0.0191306 TTP + 0.00309647 Siroheme + 0.0250106 Bactoprenyl diphosphate + 0.00309647 Fe2+ + 0.00309647 fe3 + 0.00309647 ACP + 0.00309647 2-Demethylmenaquinone 8 + 0.0250106 core oligosaccharide lipid A + 0.00309647 Menaquinone 8 + 0.010648 phosphatidylethanolamine dioctadecanoyl + 0.010648 Phosphatidylglycerol dioctadecanoyl + 0.00309647 Ubiquinone-8 + 0.0250106 Peptidoglycan polymer (n subunits) + 0.010648 Diisoheptadecanoylphosphatidylethanolamine + 0.010648 Dianteisoheptadecanoylphosphatidylethanolamine + 0.010648 Diisoheptadecanoylphosphatidylglycerol + 0.010648 Dianteisoheptadecanoylphosphatidylglycerol + 0.010648 Stearoylcardiolipin (B. subtilis) + 0.010648 Isoheptadecanoylcardiolipin (B. subtilis) + 0.010648 Anteisoheptadecanoylcardiolipin (B. subtilis) + Protein biosynthesis + DNA replication + RNA transcription => 40 ADP + 39.9969 Phosphate + 0.484607 PPi + 40 H+ + 0.00309647 Dimethylbenzimidazole + 0.00309647 Cobinamide + Biomass + 0.00309647 apo-ACP + 0.0250106 Peptidoglycan polymer (n-1 subunits)